glyphosate degradation III in an organism or community that the file does not name
Subsystem of TRUNC_100 (petemeng/metagenomics-best-practices), a genome-scale metabolic model of an organism or community that the file does not name. It holds 4 reactions and 1 gene.

reaction | equation | compartment | EC | gene rule | PMID
AMP:diphosphate phospho-D-ribosyltransferase | PRPP + Adenine => H+ + AMP + PPi | cytosol | 2.4.2.7 | TRUNC_100__k141_56149_17 | -
GMP:diphosphate 5-phospho-alpha-D-ribosyltransferase | PRPP + Guanine => H+ + PPi + GMP | cytosol | 2.4.2.7 | TRUNC_100__k141_56149_17 | -
1-(5'-Phosphoribosyl)-5-amino-4-imidazolecarboxamide:pyrophosphate phosphoribosyltransferase | PRPP + 5-Amino-4-imidazolecarboxyamide => H+ + PPi + AICAR | cytosol | 2.4.2.7 | TRUNC_100__k141_56149_17 | -
adenine phosphoribosyltransferase | H+ + PPi + AICAR <=> PRPP + C04051 | cytosol | 2.4.2.7 | TRUNC_100__k141_56149_17 | -